Valine, Leucine, and Isoleucine Metabolism in Escherichia coli (genome 562.30350)
Subsystem of BiGGr 562_30350, a genome-scale metabolic model of Escherichia coli (genome 562.30350). It holds 16 reactions and 15 genes.
The model file names no subsystems; reactions are grouped by the subsystem or pathway that their identifiers have in BiGG, VMH, KEGG or MetaCyc, so a group may be only a fragment of its pathway.

- (2R,3S)-3-isopropylmalate(2-) + NAD(1-) → (2S)-2-isopropyl-3-oxosuccinate(2-) + hydron + NADH(2-) in the cytosol. 3-isopropylmalate dehydrogenase (EC 1.1.1.85), encoded by FIEJCOKB_03913.
- (2S)-2-isopropyl-3-oxosuccinate(2-) + hydron → 4-methyl-2-oxopentanoate + CO2 in the cytosol. 2-Oxo-4-methyl-3-carboxypentanoate decarboxylation (EC 1.1.1.85), spontaneous (no gene).
- 4-methyl-2-oxopentanoate + L-glutamate(1-) → 2-oxoglutarate(2-) + L-leucine zwitterion in the cytosol. leucine transaminase (irreversible) (EC 2.6.1.42, 2.6.1.6, 2.6.1.67), encoded by FIEJCOKB_04742 or FIEJCOKB_04425.
- 2-oxoglutarate(2-) + L-isoleucine zwitterion ⇌ (S)-3-methyl-2-oxovalerate + L-glutamate(1-) in the cytosol. isoleucine transaminase (EC 2.6.1.42), encoded by FIEJCOKB_04742.
- 2-oxoglutarate(2-) + L-valine zwitterion ⇌ 3-methyl-2-oxobutanoate + L-glutamate(1-) in the cytosol. valine transaminase (EC 2.6.1.42, 2.6.1.6), encoded by FIEJCOKB_04742.
- 3-methyl-2-oxobutanoate + acetyl-CoA(4-) + H2O → (2S)-2-isopropylmalate(2-) + coenzyme A(4-) + hydron in the cytosol. 2-isopropylmalate synthase (EC 2.3.3.13), encoded by FIEJCOKB_03912.
- 2-isopropylmaleate(2-) + H2O ⇌ (2S)-2-isopropylmalate(2-) in the cytosol. 2-isopropylmalate hydratase (EC 4.2.1.33), encoded by FIEJCOKB_03915 and FIEJCOKB_03914.
- 2-oxobutanoate + hydron + pyruvate → (S)-2-acetyl-2-hydroxybutanoate + CO2 in the cytosol. 2-aceto-2-hydroxybutanoate synthase (EC 2.2.1.6), encoded by (FIEJCOKB_00028 and FIEJCOKB_00027) or (FIEJCOKB_03910 and FIEJCOKB_03909).
- (S)-2-acetyl-2-hydroxybutanoate + hydron + NADPH(4-) ⇌ (2R,3R)-2,3-dihydroxy-3-methylpentanoate + NADP(3-) in the cytosol. ketol-acid reductoisomerase (2-Acetolactate) (EC 1.1.1.86), encoded by FIEJCOKB_04738.
- (2R,3R)-2,3-dihydroxy-3-methylpentanoate → (S)-3-methyl-2-oxovalerate + H2O in the cytosol. Dihydroxy-acid dehydratase (2,3-dihydroxy-3-methylpentanoate) (EC 4.2.1.9), encoded by FIEJCOKB_04741.
- (R)-2,3-dihydroxy-3-methylbutanoate + NADP(3-) ⇌ (2S)-2-hydroxy-2-methyl-3-oxobutanoate + hydron + NADPH(4-) in the cytosol. ketol-acid reductoisomerase (2,3-dihydroxy-3-methylbutanoate) (EC 1.1.1.383, 1.1.1.86), encoded by FIEJCOKB_04738.
- hydron + 2 pyruvate → (2S)-2-hydroxy-2-methyl-3-oxobutanoate + CO2 in the cytosol. acetolactate synthase (EC 2.2.1.6), encoded by (FIEJCOKB_03910 and FIEJCOKB_03909) or (FIEJCOKB_00028 and FIEJCOKB_00027).
- 3-methyl-2-oxobutanoate + L-alanine ⇌ pyruvate + L-valine zwitterion in the cytosol. Valine-pyruvate aminotransferase (EC 2.6.1.66), encoded by FIEJCOKB_00137.
- (R)-2,3-dihydroxy-3-methylbutanoate → 3-methyl-2-oxobutanoate + H2O in the cytosol. dihydroxy-acid dehydratase (2,3-dihydroxy-3-methylbutanoate) (EC 4.2.1.9), encoded by FIEJCOKB_04741.
- (2R,3S)-3-isopropylmalate(2-) ⇌ 2-isopropylmaleate(2-) + H2O in the cytosol. 3-isopropylmalate dehydratase (EC 4.2.1.33), encoded by FIEJCOKB_03915 and FIEJCOKB_03914.
- L-threonine zwitterion → 2-oxobutanoate + ammonium in the cytosol. L-threonine deaminase (EC 4.3.1.19), encoded by FIEJCOKB_04740 or FIEJCOKB_00591.

Genes: FIEJCOKB_04742, FIEJCOKB_03915, FIEJCOKB_03914, FIEJCOKB_00028, FIEJCOKB_00027, FIEJCOKB_03910, FIEJCOKB_03909, FIEJCOKB_04741, FIEJCOKB_04425, FIEJCOKB_03913, FIEJCOKB_04738, FIEJCOKB_03912, FIEJCOKB_04740, FIEJCOKB_00591, FIEJCOKB_00137